Amino sugar and nucleotide sugar metabolism in Limosilactobacillus fermentum
Subsystem of Lactobacillus fermentum strain 90 TC-4 (Tjmoutinho/Lactobacillus), a genome-scale metabolic model of Limosilactobacillus fermentum. It holds 8 reactions and 8 genes.
The model file names no subsystems; reactions are grouped by the subsystem or pathway that their identifiers have in BiGG, VMH, KEGG or MetaCyc, so a group may be only a fragment of its pathway.

1. UDP-N-acetylmuramate:NADP+ oxidoreductase, EC 1.1.1.158, 1.3.1.98
   NADP + UDP-MurNAc <=> NADPH + H+ + UDP-N-acetylglucosamine enolpyruvate  (cytosol)
   Genes: 1613__SBML_DOT*SBML_DOT__peg_._459

2. Phosphoenolpyruvate:UDP-N-acetyl-D-glucosamine 1-carboxyvinyl-transferase, EC 2.5.1.7
   UDP-N-acetylglucosamine + Phosphoenolpyruvate <=> Phosphate + UDP-N-acetylglucosamine enolpyruvate  (cytosol)
   Genes: 1613__SBML_DOT*SBML_DOT__peg_._1460 or 1613__SBML_DOT*SBML_DOT__peg_._721

3. Acetyl-CoA:D-glucosamine-1-phosphate N-acetyltransferase, EC 2.3.1.157
   Acetyl-CoA + D-Glucosamine1-phosphate => CoA + H+ + N-Acetyl-D-glucosamine1-phosphate  (cytosol)
   Genes: 1613__SBML_DOT*SBML_DOT__peg_._713 and 1613__SBML_DOT*SBML_DOT__peg_._713

4. UTP:N-acetyl-alpha-D-glucosamine-1-phosphate uridylyltransferase, EC 2.7.7.23
   UTP + N-Acetyl-D-glucosamine1-phosphate <=> PPi + UDP-N-acetylglucosamine  (cytosol)
   Genes: 1613__SBML_DOT*SBML_DOT__peg_._713 and 1613__SBML_DOT*SBML_DOT__peg_._713

5. UDP-N-acetyl-D-glucosamine 4-epimerase, EC 5.1.3.2, 5.1.3.7
   UDP-N-acetylglucosamine <=> UDP-N-acetyl-D-galactosamine  (cytosol)
   Genes: 1613__SBML_DOT*SBML_DOT__peg_._143 or 1613__SBML_DOT*SBML_DOT__peg_._1876

6. UDP-N-acetyl-D-glucosamine 2-epimerase, EC 5.1.3.14
   UDP-N-acetylglucosamine => UDP-N-acetyl-D-mannosamine  (cytosol)

7. ATP:D-galacturonate 1-phosphotransferase, EC 2.7.1.44
   ATP + D-Galacturonate <=> ADP + H+ + D-Galacturonate 1-phosphate  (cytosol)
   Genes: 1613__SBML_DOT*SBML_DOT__peg_._158

8. D-Glucosamine 1-phosphate 1,6-phosphomutase, EC 5.4.2.10
   D-Glucosamine1-phosphate <=> D-Glucosamine phosphate  (cytosol)
   Genes: 1613__SBML_DOT*SBML_DOT__peg_._456